# Nucleotide excision repair - Citrobacter sp. CFNIH10
KEGG pathway cir03420
Organism: Citrobacter sp. CFNIH10 (Prokaryotes > Bacteria > Enterobacteria > Citrobacter)
Derived from the reference map by orthology, which does not show that the pathway is active here.
Class: Genetic Information Processing > Replication and repair

Genes:
  C2U53_20605: transcription-repair coupling factor [K03723; EC 5.6.2.4]
  C2U53_11850: excinuclease ABC subunit UvrA [K03701]
  C2U53_17535: excinuclease ABC subunit B [K03702]
  uvrC (C2U53_25020): excinuclease ABC subunit C [K03703]
  C2U53_10275: DNA helicase II [K03657; EC 5.6.2.4]
  C2U53_01365: DNA helicase UvrD [K03657; EC 5.6.2.4]
  C2U53_05975: RNA helicase [K03657; EC 5.6.2.4]
  C2U53_10490: DNA polymerase I [K02335; EC 2.7.7.7]
  C2U53_09215: NAD-dependent DNA ligase LigB [K01972; EC 6.5.1.2]
  ligA (C2U53_28410): NAD-dependent DNA ligase LigA [K01972; EC 6.5.1.2]
